TCA cycle I (prokaryotic) in Bifidobacterium adolescentis ATCC 15703
Subsystem of Generated by homology with MetaCyc database (JunGeng/Microbiota-D3), a genome-scale metabolic model of Bifidobacterium adolescentis ATCC 15703. It holds 6 reactions and 6 genes.

- acetyl-CoA + oxaloacetate + H2O => citrate + CoA + H+ in the system. citrate synthase (EC 2.3.3.16, 2.3.3.1), encoded by BAD_RS02445 [WP_011742919.1].
- citrate <=> cis-aconitate + H2O in the system. citrate hydro-lyase;citrate dehydratase;citrate hydro-lyase (cis-aconitate-forming);aconitase;aconitate hydratase;Cytoplasmic aconitate hydratase, encoded by acnA [WP_011743408.1].
- cis-aconitate + H2O <=> D-threo-isocitrate in the system. D-threo-isocitrate hydro-lyase (cis-aconitate-forming);aconitate hydratase;aconitase, encoded by acnA [WP_011743408.1].
- NADP+ + D-threo-isocitrate <=> 2-oxoglutarate + CO2 + NADPH in the system. isocitrate dehydrogenase;NADP-dependent isocitrate dehydrogenase;NADP+-dependent isocitrate dehydrogenase (EC 1.1.1.42), encoded by BAD_RS04140 [WP_003809335.1].
- ETR-Quinones + succinate => ETR-Quinols + fumarate in the system. succinate dehydrogenase (quinone) (EC 1.3.5.1), encoded by BAD_RS03160 [WP_011743030.1].
- ATP + CoA + succinate <=> ADP + phosphate + succinyl-CoA in the system. succinyl-CoA synthetase (ADP-forming);succinate-CoA ligase;Succinyl-CoA ligase;succinyl-CoA ligase (EC 6.2.1.5), encoded by sucC [WP_011743183.1] or sucD [WP_011743184.1].

Genes: BAD_RS02445, acnA, BAD_RS04140, BAD_RS03160, sucC, sucD